One subsystem of Escherichia_39 (cgj-tang/MAMBO_MCMC_run), a genome-scale metabolic model of an organism or community that the file does not name: 12 reactions and 9 genes.
The model file names no subsystems; reactions are grouped by the subsystem or pathway that their identifiers have in BiGG, VMH, KEGG or MetaCyc, so a group may be only a fragment of its pathway.

reaction | equation | compartment | EC | gene rule | PMID
ATP:pantothenate 4'-phosphotransferase | ATP + PAN <=> ADP + 4-phosphopantothenate | cytosol_0 | 2.7.1.33 | kb|g.2943.peg.5319 | -
phosphopantothenate-cysteine ligase | CTP + L-Cysteine + 4-phosphopantothenate => PPi + CMP + (R)-4'-Phosphopantothenoyl-L-cysteine | cytosol_0 | 6.3.2.5 | kb|g.2943.peg.1096 | -
N-[(R)-4'-Phosphopantothenoyl]-L-cysteine carboxy-lyase | H+ + (R)-4'-Phosphopantothenoyl-L-cysteine => CO2 + Phosphopantetheine | cytosol_0 | 4.1.1.36 | (kb|g.2943.peg.1096) and (kb|g.2943.peg.1096) | -
ATP:pantetheine-4'-phosphate adenylyltransferase | ATP + Phosphopantetheine <=> PPi + Dephospho-CoA | cytosol_0 | 2.7.7.3 | kb|g.2943.peg.1638 | -
ATP:dephospho-CoA 3'-phosphotransferase | ATP + Dephospho-CoA => ADP + CoA | cytosol_0 | 2.7.1.24 | kb|g.2943.peg.1987 | -
4 Phosphopantothenate L cysteine ligase | ATP + L-Cysteine + 4-phosphopantothenate => PPi + AMP + (R)-4'-Phosphopantothenoyl-L-cysteine | cytosol_0 | 6.3.2.5, 6.3.2.51 | kb|g.2943.peg.1096 | -
2,3-Dihydroxy-3-methylbutanoate:NADP+ oxidoreductase (isomerizing) | NADPH + H+ + ALCTT <=> NADP + 2,3-Dihydroxy-isovalerate | cytosol_0 | 1.1.1.86 | kb|g.2943.peg.1210 | -
2,3-Dihydroxy-3-methylbutanoate hydro-lyase | 2,3-Dihydroxy-isovalerate => H2O + 3-Methyl-2-oxobutanoate | cytosol_0 | 4.2.1.9 | kb|g.2943.peg.1093 | -
5,10-Methylenetetrahydrofolate:3-methyl-2-oxobutanoate | H2O + 3-Methyl-2-oxobutanoate + 5-10-Methylenetetrahydrofolate <=> Tetrahydrofolate + 2-Dehydropantoate | cytosol_0 | 2.1.2.11 | kb|g.2943.peg.1142 | -
Pantoate NADP 2 oxidoreductase | NADP + Pantoate <=> NADPH + H+ + 2-Dehydropantoate | cytosol_0 | 1.1.1.169 | kb|g.2943.peg.1210 | -
[Acyl-carrier-protein] 4'-pantetheine-phosphohydrolase | H2O + ACP => Phosphopantetheine + apo-ACP | cytosol_0 | 3.1.4.14 | kb|g.2943.peg.377 | -
CoA:apo-[acyl-carrier-protein] pantetheinephosphotransferase | CoA + apo-ACP <=> Adenosine 3-5-bisphosphate + ACP | cytosol_0 | 2.7.8.-, 2.7.8.7 | kb|g.2943.peg.555 | -

Genes: kb|g.2943.peg.1987, kb|g.2943.peg.1096, kb|g.2943.peg.377, kb|g.2943.peg.1093, kb|g.2943.peg.5319, kb|g.2943.peg.555, kb|g.2943.peg.1210, kb|g.2943.peg.1142, kb|g.2943.peg.1638

Subsystem: Pantothenate and CoA biosynthesis